Alanine, aspartate and glutamate metabolism in Isosphaera pallida ATCC 43644
Subsystem of KBase model GCF_000186345.1, a genome-scale metabolic model of Isosphaera pallida ATCC 43644. It holds 17 reactions and 23 genes.
The model file names no subsystems; reactions are grouped by the subsystem or pathway that their identifiers have in BiGG, VMH, KEGG or MetaCyc, so a group may be only a fragment of its pathway.

1. Succinate-semialdehyde:NADP+ oxidoreductase (rxn00509_c0), EC 1.2.1.16, 1.2.1.79
   H2O + NADP + 4-Oxobutanoate => NADPH + Succinate + 2 H+  (cytosol)
   Genes: ISOP_RS15400

2. L-Aspartic acid:oxygen oxidoreductase (deaminating) (rxn00262_c0), EC 1.4.3.16, 1.4.3.2
   H2O + O2 + L-Aspartate => NH3 + H2O2 + Oxaloacetate  (cytosol)
   Genes: ISOP_RS16885

3. L-Aspartate:2-oxoglutarate aminotransferase (rxn00260_c0), EC 2.6.1.1
   2-Oxoglutarate + L-Aspartate <=> L-Glutamate + Oxaloacetate  (cytosol)
   Genes: ISOP_RS03140 and ISOP_RS05480 and ISOP_RS01635 and ISOP_RS01095

4. L-glutamine:D-fructose-6-phosphate isomerase (deaminating) (rxn00555_c0), EC 2.6.1.16
   L-Glutamine + D-fructose-6-phosphate <=> L-Glutamate + D-Glucosamine phosphate  (cytosol)
   Genes: ISOP_RS02485

5. (S)-1-pyrroline-5-carboxylate:NAD+ oxidoreductase (rxn00503_c0), EC 1.5.1.12
   2 H2O + NAD + 1-Pyrroline-5-carboxylate <=> NADH + L-Glutamate + H+  (cytosol)
   Genes: ISOP_RS00685

6. L-Glutamate:NAD+ oxidoreductase (deaminating) (rxn00182_c0), EC 1.4.1.2, 1.4.1.3, 1.4.1.4
   H2O + NAD + L-Glutamate <=> NADH + NH3 + 2-Oxoglutarate + H+  (cytosol)
   Genes: ISOP_RS06820

7. L-Glutamate:NADP+ oxidoreductase (deaminating) (rxn00184_c0), EC 1.4.1.3, 1.4.1.4
   H2O + NADP + L-Glutamate <=> NADPH + NH3 + 2-Oxoglutarate + H+  (cytosol)
   Genes: ISOP_RS06820

8. L-Glutamate:NADP+ oxidoreductase (transaminating) (rxn00085_c0), EC 1.4.1.13
   NADP + 2 L-Glutamate <=> NADPH + 2-Oxoglutarate + L-Glutamine + H+  (cytosol)
   Genes: ISOP_RS11915 and ISOP_RS11920

9. L-aspartate:L-glutamine amido-ligase (AMP-forming) (rxn00416_c0), EC 6.3.5.4
   H2O + ATP + L-Aspartate + L-Glutamine => PPi + AMP + L-Glutamate + 2 H+ + L-Asparagine  (cytosol)
   Genes: ISOP_RS12445 and ISOP_RS05280 and ISOP_RS02715

10. L-Glutamate:ammonia ligase (ADP-forming) (rxn00187_c0), EC 6.3.1.2
   ATP + NH3 + L-Glutamate => ADP + Phosphate + L-Glutamine + H+  (cytosol)
   Genes: ISOP_RS03740 or ISOP_RS00315

11. L-Glutamine amidohydrolase (rxn00189_c0), EC 3.5.1.2, 3.5.1.38, 6.3.5.4
   H2O + L-Glutamine => NH3 + L-Glutamate  (cytosol)
   Genes: ISOP_RS07710

12. L-glutamate 1-carboxy-lyase (4-aminobutanoate-forming) (rxn00194_c0), EC 4.1.1.15
   L-Glutamate + H+ => CO2 + GABA  (cytosol)
   Genes: ISOP_RS04115

13. L-Alanine:glyoxylate aminotransferase (rxn00272_c0), EC 2.6.1.44
   L-Alanine + Glyoxalate <=> Pyruvate + Glycine  (cytosol)
   Genes: ISOP_RS19975

14. L-Alanine:NAD+ oxidoreductase (deaminating) (rxn00278_c0), EC 1.4.1.1
   H2O + NAD + L-Alanine <=> NADH + NH3 + Pyruvate + H+  (cytosol)
   Genes: ISOP_RS07730

15. L-Citrulline:L-aspartate ligase (AMP-forming) (rxn01434_c0), EC 6.3.4.5
   ATP + L-Aspartate + Citrulline <=> PPi + AMP + 2 H+ + L-Argininosuccinate  (cytosol)
   Genes: ISOP_RS15540

16. 2-(Nomega-L-arginino)succinate arginine-lyase (fumarate-forming) (rxn00802_c0), EC 4.3.2.1
   L-Argininosuccinate <=> L-Arginine + Fumarate  (cytosol)
   Genes: ISOP_RS06065

17. L-Aspartate ammonia-lyase (rxn00347_c0), EC 3.5.1.38, 4.3.1.1
   L-Aspartate <=> NH3 + Fumarate  (cytosol)
   Genes: ISOP_RS20045